AGORA2 Bifidobacterium longum E18: Starch and sucrose metabolism
Organism: Bifidobacterium longum E18
18 reactions and 9 genes.

1. 1,4-beta-D-Glucan glucohydrolase, EC 3.2.1.21
   cellobiose + H2O => 2 D-glucose  (cytosol)
   Genes: 1322347.3.peg.1557 or 1322347.3.peg.1315
   MetaNetX MNXR6106

2. beta-glucosidase (methyl-alpha-D-glucoside), EC 3.2.1.21
   H2O + alpha-Methyl-D-glucoside <=> D-glucose + methanol  (cytosol)
   Genes: 1322347.3.peg.1557 or 1322347.3.peg.1315
   MetaNetX MNXR94312

3. beta-glucosidase, EC 3.2.1.21
   H2O + beta-Methylglucoside <=> D-glucose + methanol  (cytosol)
   Genes: 1322347.3.peg.1557 or 1322347.3.peg.1315
   MetaNetX MNXR94313

4. Maltodextrin glucosidase (dextrin), EC 3.2.1.20
   Dextrin + 5 H2O => 6 D-glucose  (cytosol)
   Genes: 1322347.3.peg.2001
   MetaNetX MNXR94314

5. beta-fructofuranosidase, EC 3.2.1.26
   H2O + Sucrose 6-phosphate => D-Fructose + D-Glucose 6-phosphate  (cytosol)
   MetaNetX MNXR82862

6. Glycogen phosphorylase, EC 2.4.1.1
   Glycogen + H+ + phosphate <=> D-Glucose 1-phosphate + glycogen(n-1)  (cytosol)
   Genes: 1322347.3.peg.46

7. Isomaltose 6-alpha-D-glucanohydrolase, EC 3.2.1.10
   H2O + Isomaltose, Brachiose => 2 D-glucose  (cytosol)
   Genes: 1322347.3.peg.2001
   MetaNetX MNXR93734

8. maltose-6-phosphate hydrolase, EC 3.2.1.122
   H2O + Maltose 6-phosphate => D-Glucose 6-phosphate + D-glucose  (cytosol)
   MetaNetX MNXR93691

9. Amylomaltase (maltotriose), EC 2.4.1.25
   Maltose + maltotriose => D-glucose + Maltotetraose  (cytosol)
   Genes: 1322347.3.peg.1755 or 1322347.3.peg.117
   MetaNetX MNXR94163

10. Amylomaltase (maltotetraose), EC 2.4.1.25
   Maltose + Maltotetraose => D-glucose + maltopentaose  (cytosol)
   Genes: 1322347.3.peg.1755 or 1322347.3.peg.117
   MetaNetX MNXR94164

11. Amylomaltase (maltopentaose), EC 2.4.1.25
   Maltose + maltopentaose => D-glucose + Maltohexaose  (cytosol)
   Genes: 1322347.3.peg.1755 or 1322347.3.peg.117
   MetaNetX MNXR94165

12. Amylomaltase (maltohexaose), EC 2.4.1.25
   Maltose + Maltohexaose => D-glucose + maltoheptaose  (cytosol)
   Genes: 1322347.3.peg.1755 or 1322347.3.peg.117
   MetaNetX MNXR94166

13. Maltodextrin glucosidase (maltoheptaose), EC 3.2.1.1
   H2O + maltoheptaose => D-glucose + Maltohexaose  (cytosol)
   Genes: 1322347.3.peg.2001
   MetaNetX MNXR94230

14. Maltodextrin glucosidase (maltohexaose), EC 3.2.1.1
   H2O + Maltohexaose => D-glucose + maltopentaose  (cytosol)
   Genes: 1322347.3.peg.2001
   MetaNetX MNXR94229

15. Maltodextrin glucosidase (maltopentaose), EC 3.2.1.1
   H2O + maltopentaose => D-glucose + Maltotetraose  (cytosol)
   Genes: 1322347.3.peg.2001
   MetaNetX MNXR93798

16. Maltodextrin glucosidase (maltotetraose), EC 3.2.1.1
   H2O + Maltotetraose => D-glucose + maltotriose  (cytosol)
   Genes: 1322347.3.peg.2001
   MetaNetX MNXR94228

17. Maltodextrin Glucosidase (Maltotriose), EC 3.2.1.20
   H2O + maltotriose => D-glucose + Maltose  (cytosol)
   Genes: 1322347.3.peg.2001
   MetaNetX MNXR101619

18. Alpha-Glucosidase, EC 3.2.1.20
   H2O + Maltose => 2 D-glucose  (cytosol)
   Genes: 1322347.3.peg.2001 or (1322347.3.peg.115 or 1322347.3.peg.2003) or 1322347.3.peg.122
   KEGG R00028; MetaNetX MNXR101350

Genes: 1322347.3.peg.1755, 1322347.3.peg.117, 1322347.3.peg.1557, 1322347.3.peg.1315, 1322347.3.peg.2001, 1322347.3.peg.46, 1322347.3.peg.115, 1322347.3.peg.2003, 1322347.3.peg.122